One subsystem of AGORA2 Clostridium botulinum A str ATCC 3502, a genome-scale metabolic model of Clostridium botulinum A str ATCC 3502, version 2.01: 13 reactions and 15 genes.

- ATP + 2-deoxy-D-ribose => 2-deoxy-D-ribose 5-phosphate(2-) + ADP + H+ in the cytosol. Deoxyribokinase (EC 2.7.1.15), encoded by g.1398.peg.755.
- 2-deoxy-D-ribose 5-phosphate(2-) <=> Acetaldehyde + Glyceraldehyde 3-phosphate in the cytosol. 2-Deoxy-D-ribose-5-phosphate acetaldehyde-lyase (EC 4.1.2.4), encoded by g.1398.peg.464.
- 2-Dehydro-3-deoxy-D-gluconate 6-phosphate <=> Glyceraldehyde 3-phosphate + Pyruvate in the cytosol. 2-dehydro-3-deoxy-D-gluconate-6-phosphate (EC 4.1.2.14), encoded by 413999.7.292_1.peg.
- Glyceraldehyde 3-phosphate + Sedoheptulose 7-phosphate <=> D-Erythrose 4-phosphate + D-Fructose 6-phosphate in the cytosol. Transaldolase (EC 2.2.1.2), encoded by 413999.7.1278_41.peg or 413999.7.2123_41.peg.
- Sedoheptulose 1,7-bisphosphate <=> Dihydroxyacetone phosphate + D-Erythrose 4-phosphate in the cytosol. Sedoheptulose 1,7-bisphosphate D-glyceraldehyde-3-phosphate-lyase (EC 4.1.2.13), encoded by g.1398.peg.1886.
- D-Erythrose 4-phosphate + D-xylulose 5-phosphate(2-) <=> D-Fructose 6-phosphate + Glyceraldehyde 3-phosphate in the cytosol. Transketolase (EC 2.2.1.1), encoded by 413999.7.3369_43.peg or 413999.7.3370_44.peg.
- alpha-D-Ribose 5-phosphate + D-xylulose 5-phosphate(2-) <=> Glyceraldehyde 3-phosphate + Sedoheptulose 7-phosphate in the cytosol. Transketolase (EC 2.2.1.1), encoded by 413999.7.3369_43.peg or 413999.7.3370_44.peg.
- ATP + Sedoheptulose 7-phosphate => ADP + H+ + Sedoheptulose 1,7-bisphosphate in the cytosol. ATPSedoheptulose 7-phosphate 1-phosphotransferase (EC 2.7.1.11), encoded by g.1398.peg.2330.
- ATP + D-ribose => ADP + H+ + alpha-D-Ribose 5-phosphate in the cytosol. Ribokinase (EC 2.7.1.15), encoded by g.1398.peg.755.
- ATP + alpha-D-Ribose 5-phosphate <=> AMP + H+ + 5-Phospho-alpha-D-ribose 1-diphosphate in the cytosol. Phosphoribosylpyrophosphate Synthetase (EC 2.7.6.1), encoded by g.1398.peg.2441.
- alpha-D-Ribose 5-phosphate <=> D-ribulose 5-phosphate(2-) in the cytosol. Ribose-5-Phosphate Isomerase (EC 5.3.1.6), encoded by g.1398.peg.991.
- D-ribulose 5-phosphate(2-) <=> D-xylulose 5-phosphate(2-) in the cytosol. Ribulose 5-Phosphate 3-Epimerase (EC 5.1.3.1), encoded by g.1398.peg.1063 or g.1398.peg.1107.
- ATP + D-ribulose => ADP + H+ + D-ribulose 5-phosphate(2-) in the cytosol. D-Ribulokinase (EC 2.7.1.47), encoded by g.1398.peg.1928 or g.1398.peg.3111.

Subsystem: Pentose phosphate pathway